Pentose and glucuronate interconversions in Escherichia coli P0302293 8
Subsystem of AGORA2 Escherichia coli P0302293 8, a genome-scale metabolic model of Escherichia coli P0302293 8, version 2.01. It holds 16 reactions and 15 genes.

1. arabinose-5-phosphate isomerase, EC 5.3.1.13
   D-ribulose 5-phosphate(2-) <=> D-Arabinose 5-phosphate  (cytosol)
   Genes: ECP03022938_RS06395

2. altronate hydrolase, EC 4.2.1.7
   D-Altronate => 2-Dehydro-3-deoxy-D-gluconate + H2O  (cytosol)
   Genes: ECP03022938_RS06935

3. 2-dehydro-3-deoxygluconokinase, EC 2.7.1.178, 2.7.1.45
   2-Dehydro-3-deoxy-D-gluconate + ATP => 2-Dehydro-3-deoxy-D-gluconate 6-phosphate + ADP + H+  (cytosol)
   Genes: ECP03022938_RS04785

4. L-arabinose isomerase, EC 5.3.1.4
   L-arabinose <=> L-Ribulose  (cytosol)
   Genes: ECP03022938_RS22480

5. glucuronate isomerase (D-glucuronate), EC 5.3.1.12
   D-glucuronate <=> D-Fructuronate  (cytosol)
   Genes: ECP03022938_RS06930

6. Mannonate oxidoreductase, EC 1.1.1.57
   D-Mannonate + NAD+ <=> D-Fructuronate + H+ + NADH  (cytosol)
   Genes: ECP03022938_RS00445 or ECP03022938_RS15160

7. glucuronate isomerase (D-galacturonate), EC 5.3.1.12
   D-Galacturonate <=> D-Tagaturonate  (cytosol)
   Genes: ECP03022938_RS06930

8. tagaturonate reductase, EC 1.1.1.58
   D-Altronate + NAD+ <=> H+ + NADH + D-Tagaturonate  (cytosol)
   Genes: ECP03022938_RS15295

9. 3-keto-L-gulonate 6-phosphate decarboxylase, EC 4.1.1.85
   3-keto-L-gulonate-6-phosphate + H+ => CO2 + L-Xylulose 5-phosphate  (cytosol)
   Genes: ECP03022938_RS01400

10. L-ribulose-5-phosphate 3-epimerase, EC 5.1.3.22, 5.-.-.-
   L-Ribulose 5-phosphate <=> L-Xylulose 5-phosphate  (cytosol)
   Genes: 1116077.3.3956_38.peg

11. D-mannonate hydrolyase, EC 4.2.1.8
   D-Mannonate => 2-Dehydro-3-deoxy-D-gluconate + H2O  (cytosol)
   Genes: ECP03022938_RS00450

12. L-ribulose-phosphate 4-epimerase, EC 5.1.3.4
   L-Ribulose 5-phosphate <=> D-xylulose 5-phosphate(2-)  (cytosol)
   Genes: ECP03022938_RS22485

13. Rhamnulokinase, EC 2.7.1.5
   ATP + L-xylulose <=> ADP + H+ + L-Xylulose 1-phosphate  (cytosol)
   Genes: ECP03022938_RS02825

14. xylose isomerase, EC 5.3.1.5
   aldehydo-D-xylose <=> D-xylulose  (cytosol)
   Genes: ECP03022938_RS04570

15. 3-Dehydro-L-gulonate:NAD+ 2-oxidoreductase, EC 1.1.1.130
   3-dehydro-L-gulonate + NADP+ <=> (4R,5S)-4,5,6-trihydroxy-2,3-dioxohexanoate + H+ + NADPH  (cytosol)
   Genes: ECP03022938_RS04530

16. 2,3 dioxo-L-gulonate reductase, EC 1.1.1.-
   (4R,5S)-4,5,6-trihydroxy-2,3-dioxohexanoate + H+ + NADH => 3-dehydro-L-gulonate + NAD+  (cytosol)
   Genes: ECP03022938_RS04530